Glycerophospholipid metabolism in an organism or community that the file does not name
Subsystem of Mergem of iABA974 (mergem v1.1.0) (AzizBenA/iABA974_SoF1_GEM), a genome-scale metabolic model of an organism or community that the file does not name. It holds 93 reactions and 14 genes.
The model file names no subsystems; reactions are grouped by the subsystem or pathway that their identifiers have in BiGG, VMH, KEGG or MetaCyc, so a group may be only a fragment of its pathway.

reaction | equation | compartment | EC | gene rule | PMID
2-acyl-glycerophospho-glycerol acyltransferase (n-C12:0) | 2-Acyl-sn-glycero-3-phosphoglycerol (n-C12:0) + ATP + Dodecanoate (n-C12:0) => AMP + Phosphatidylglycerol (didodecanoyl, n-C12:0) + Diphosphate | cytosol | - | - | -
2-acyl-glycerophospho-glycerol acyltransferase (n-C14:1) | 2-Acyl-sn-glycero-3-phosphoglycerol (n-C14:1) + ATP + Tetradecenoate (n-C14:1) => AMP + Phosphatidylglycerol (ditetradec-7-enoyl, n-C14:1) + Diphosphate | cytosol | - | - | -
2-acyl-glycerophospho-glycerol acyltransferase (n-C18:0) | 2-Acyl-sn-glycero-3-phosphoglycerol (n-C18:0) + ATP + Octadecanoate (n-C18:0) => AMP + Phosphatidylglycerol (dioctadecanoyl, n-C18:0) + Diphosphate | cytosol | - | - | -
Acyl-(acyl carrier protein):phosphate acyltransferase (C14:0) | H+ + Myristoyl-ACP (n-C14:0ACP) + Phosphate => Acyl carrier protein + Tetradecanoyl-phosphate (n-C14:0) | cytosol | - | AAFOLC_14945 | -
Acylphosphatase (C14:0) | H2O + Tetradecanoyl-phosphate (n-C14:0) => 2 H+ + Phosphate + Tetradecanoate (n-C14:0) | cytosol | - | - | -
2-acyl-glycerophospho-glycerol acyltransferase (n-C14:0) | 2-Acyl-sn-glycero-3-phosphoglycerol (n-C14:0) + ATP + Tetradecanoate (n-C14:0) => AMP + Phosphatidylglycerol (ditetradecanoyl, n-C14:0) + Diphosphate | cytosol | - | - | -
Acyl-(acyl carrier protein):phosphate acyltransferase (C16:0) | H+ + Palmitoyl-ACP (n-C16:0ACP) + Phosphate => Acyl carrier protein + Hexadecanoyl-phosphate (n-C16:0) | cytosol | - | AAFOLC_14945 | -
Acyl-phosphate:glycerol-3-phosphate acyltransferase (C16:0) | Glycerol 3-phosphate + Hexadecanoyl-phosphate (n-C16:0) => 1-hexadecanoyl-sn-glycerol 3-phosphate + H+ + Phosphate | cytosol | - | AAFOLC_13060 | -
1-hexadecanoyl-sn-glycerol 3-phosphate O-acyltransferase (n-C16:0) | 1-hexadecanoyl-sn-glycerol 3-phosphate + Palmitoyl-ACP (n-C16:0ACP) => Acyl carrier protein + 1,2-dihexadecanoyl-sn-glycerol 3-phosphate | cytosol | 2.3.1.51 | AAFOLC_03885 | -
CDP-diacylglycerol synthetase (n-C16:0) | CTP + H+ + 1,2-dihexadecanoyl-sn-glycerol 3-phosphate => CDP-1,2-dihexadecanoylglycerol + Diphosphate | cytosol | 2.7.7.41 | - | -
Phosphatidylglycerol synthase (n-C16:0) | CDP-1,2-dihexadecanoylglycerol + Glycerol 3-phosphate => CMP + H+ + Phosphatidylglycerophosphate (dihexadecanoyl, n-C16:0) | cytosol | 2.7.8.5 | AAFOLC_09250 or AAFOLC_21865 | -
Phosphatidylglycerol phosphate phosphatase (n-C16:0) | H2O + Phosphatidylglycerophosphate (dihexadecanoyl, n-C16:0) => Phosphatidylglycerol (dihexadecanoyl, n-C16:0) + Phosphate | cytosol | 3.1.3.27 | - | -
Phosphatidylserine syntase (n-C16:0) | CDP-1,2-dihexadecanoylglycerol + L-Serine => CMP + H+ + Phosphatidylserine (dihexadecanoyl, n-C16:0) | cytosol | 2.7.8.8 | AAFOLC_17470 | -
Phosphatidylserine decarboxylase (n-C16:0) | H+ + Phosphatidylserine (dihexadecanoyl, n-C16:0) => CO2 + Phosphatidylethanolamine (dihexadecanoyl, n-C16:0) | cytosol | 4.1.1.65 | AAFOLC_17475 | -
Acyl-(acyl carrier protein):phosphate acyltransferase (C18:1) | H+ + Cis-octadec-11-enoyl-[acyl-carrier protein] (n-C18:1) + Phosphate => Acyl carrier protein + Octadecanoyl-phosphate (n-C18:1) | cytosol | - | AAFOLC_14945 | -
Acyl-phosphate:glycerol-3-phosphate acyltransferase (C18:1) | Glycerol 3-phosphate + Octadecanoyl-phosphate (n-C18:1) => 1-octadec-11-enoyl-sn-glycerol 3-phosphate + H+ + Phosphate | cytosol | - | AAFOLC_13060 | -
1-octadec-7-enoyl-sn-glycerol 3-phosphate O-acyltransferase (n-C18:1) | 1-octadec-11-enoyl-sn-glycerol 3-phosphate + Cis-octadec-11-enoyl-[acyl-carrier protein] (n-C18:1) => Acyl carrier protein + 1,2-dioctadec-11-enoyl-sn-glycerol 3-phosphate | cytosol | 2.3.1.51 | AAFOLC_03885 | -
CDP-diacylglycerol synthetase (n-C18:1) | CTP + H+ + 1,2-dioctadec-11-enoyl-sn-glycerol 3-phosphate => CDP-1,2-dioctadec-11-enoylglycerol + Diphosphate | cytosol | 2.7.7.41 | - | -
Phosphatidylglycerol synthase (n-C18:1) | CDP-1,2-dioctadec-11-enoylglycerol + Glycerol 3-phosphate => CMP + H+ + Phosphatidylglycerophosphate (dioctadec-11-enoyl, n-C18:1) | cytosol | 2.7.8.5 | AAFOLC_09250 | -
Phosphatidylglycerol phosphate phosphatase (n-C18:1) | H2O + Phosphatidylglycerophosphate (dioctadec-11-enoyl, n-C18:1) => Phosphatidylglycerol (dioctadec-11-enoyl, n-C18:1) + Phosphate | cytosol | 3.1.3.27 | - | -
Phosphatidylserine syntase (n-C18:1) | CDP-1,2-dioctadec-11-enoylglycerol + L-Serine => CMP + H+ + Phosphatidylserine (dioctadec-11-enoyl, n-C18:1) | cytosol | 2.7.8.8 | - | -
Phosphatidylserine decarboxylase (n-C18:1) | H+ + Phosphatidylserine (dioctadec-11-enoyl, n-C18:1) => CO2 + Phosphatidylethanolamine (dioctadec-11-enoyl, n-C18:1) | cytosol | 4.1.1.65 | AAFOLC_17475 | -
Aldose reductase (acetol) | Acetol cytosol + H+ + Nicotinamide adenine dinucleotide - reduced => (R)-Propane-1,2-diol + Nicotinamide adenine dinucleotide | cytosol | - | AAFOLC_02815 | -
Diacylglycerol kinase (n-C12:0) | 1,2-Diacyl-sn-glycerol (didodecanoyl, n-C12:0) + ATP => ADP + H+ + 1,2-didodecanoyl-sn-glycerol 3-phosphate | cytosol | 2.7.1.107 | - | -
CDP-diacylglycerol synthetase (n-C12:0) | CTP + H+ + 1,2-didodecanoyl-sn-glycerol 3-phosphate => CDP-1,2-didodecanoylglycerol + Diphosphate | cytosol | 2.7.7.41 | - | -
Phosphatidylglycerol synthase (n-C12:0) | CDP-1,2-didodecanoylglycerol + Glycerol 3-phosphate => CMP + H+ + Phosphatidylglycerophosphate (didodecanoyl, n-C12:0) | cytosol | 2.7.8.5 | AAFOLC_09250 | -
Diacylglycerol kinase (n-C14:0) | 1,2-Diacyl-sn-glycerol (ditetradecanoyl, n-C14:0) + ATP => ADP + H+ + 1,2-ditetradecanoyl-sn-glycerol 3-phosphate | cytosol | - | - | -
CDP-diacylglycerol synthetase (n-C14:0) | CTP + H+ + 1,2-ditetradecanoyl-sn-glycerol 3-phosphate => CDP-1,2-ditetradecanoylglycerol + Diphosphate | cytosol | 2.7.7.41 | - | -
Phosphatidylglycerol synthase (n-C14:0) | CDP-1,2-ditetradecanoylglycerol + Glycerol 3-phosphate => CMP + H+ + Phosphatidylglycerophosphate (ditetradecanoyl, n-C14:0) | cytosol | - | AAFOLC_09250 | -
Diacylglycerol kinase (n-C14:1) | 1,2-Diacyl-sn-glycerol (ditetradec-7-enoyl, n-C14:1) + ATP => ADP + H+ + 1,2-ditetradec-7-enoyl-sn-glycerol 3-phosphate | cytosol | 2.7.1.107 | - | -
CDP-diacylglycerol synthetase (n-C14:1) | CTP + H+ + 1,2-ditetradec-7-enoyl-sn-glycerol 3-phosphate => CDP-1,2-ditetradec-7-enoylglycerol + Diphosphate | cytosol | 2.7.7.41 | - | -
Phosphatidylglycerol synthase (n-C14:1) | CDP-1,2-ditetradec-7-enoylglycerol + Glycerol 3-phosphate => CMP + H+ + Phosphatidylglycerophosphate (ditetradec-7-enoyl, n-C14:1) | cytosol | - | AAFOLC_09250 | -
Diacylglycerol kinase (n-C16:0) | 1,2-Diacyl-sn-glycerol (dihexadecanoyl, n-C16:0) + ATP => ADP + H+ + 1,2-dihexadecanoyl-sn-glycerol 3-phosphate | cytosol | 2.7.1.107 | AAFOLC_00425 | -
Diacylglycerol kinase (n-C16:1) | 1,2-Diacyl-sn-glycerol (dihexadec-9-enoyl, n-C16:1) + ATP => ADP + H+ + 1,2-dihexadec-9-enoyl-sn-glycerol 3-phosphate | cytosol | 2.7.1.107 | - | -
CDP-diacylglycerol synthetase (n-C16:1) | CTP + H+ + 1,2-dihexadec-9-enoyl-sn-glycerol 3-phosphate => CDP-1,2-dihexadec-9-enoylglycerol + Diphosphate | cytosol | 2.7.7.41 | - | -
Phosphatidylglycerol synthase (n-C16:1) | CDP-1,2-dihexadec-9-enoylglycerol + Glycerol 3-phosphate => CMP + H+ + Phosphatidylglycerophosphate (dihexadec-9-enoyl, n-C16:1) | cytosol | 2.7.8.5 | AAFOLC_09250 | -
Diacylglycerol kinase (n-C18:0) | 1,2-Diacyl-sn-glycerol (dioctadecanoyl, n-C18:0) + ATP => ADP + H+ + 1,2-dioctadecanoyl-sn-glycerol 3-phosphate | cytosol | - | - | -
CDP-diacylglycerol synthetase (n-C18:0) | CTP + H+ + 1,2-dioctadecanoyl-sn-glycerol 3-phosphate => CDP-1,2-dioctadecanoylglycerol + Diphosphate | cytosol | 2.7.7.41 | - | -
Phosphatidylglycerol synthase (n-C18:0) | CDP-1,2-dioctadecanoylglycerol + Glycerol 3-phosphate => CMP + H+ + Phosphatidylglycerophosphate (dioctadecanoyl, n-C18:0) | cytosol | 2.7.8.5 | AAFOLC_09250 | -
Diacylglycerol kinase (n-C18:1) | 1,2-Diacyl-sn-glycerol (dioctadec-11-enoyl, n-C18:1) + ATP => ADP + H+ + 1,2-dioctadec-11-enoyl-sn-glycerol 3-phosphate | cytosol | 2.7.1.107 | - | -
Lysophospholipase L2 (2-acylglycerophosphoethanolamine, n-C16:0) | 2-Acyl-sn-glycero-3-phosphoethanolamine (n-C16:0) + H2O => Sn-Glycero-3-phosphoethanolamine + H+ + Hexadecanoate (n-C16:0) | cytosol | 3.1.1.5 | AAFOLC_05535 | -
Glycerophosphodiester phosphodiesterase (Glycerophosphoethanolamine) | Sn-Glycero-3-phosphoethanolamine + H2O => Ethanolamine + Glycerol 3-phosphate + H+ | cytosol | 3.1.4.2, 3.1.4.46 | - | -
Glycerol 3 phosphate dehydrogenase  NAD | Dihydroxyacetone phosphate + H+ + Nicotinamide adenine dinucleotide - reduced <=> Glycerol 3-phosphate + Nicotinamide adenine dinucleotide | cytosol | 1.1.1.8, 1.1.1.94 | AAFOLC_07550 | -
Glycerol 3 phosphate dehydrogenase  menaquinone 7 | Glycerol 3-phosphate + Menaquinone 7 => Dihydroxyacetone phosphate + Menaquinol 7 | cytosol | 1.1.5.3, 1.1.99.5 | AAFOLC_08110 | -
Lysophospholipase L2 (2-acylglycerophosphoethanolamine, n-C16:1) | 2-Acyl-sn-glycero-3-phosphoethanolamine (n-C16:1) + H2O => Sn-Glycero-3-phosphoethanolamine + H+ + Hexadecenoate (n-C16:1) | cytosol | - | AAFOLC_05535 | -
Lysophospholipase L2 (2-acylglycerophosphoethanolamine, n-C18:1) | 2-Acyl-sn-glycero-3-phosphoethanolamine (n-C18:1) + H2O => Sn-Glycero-3-phosphoethanolamine + H+ + Octadecenoate (n-C18:1) | cytosol | - | AAFOLC_05535 | -
Lysophospholipase L2 (2-acylglycerophosphoglycerol, n-C16:0) | 2-Acyl-sn-glycero-3-phosphoglycerol (n-C16:0) + H2O => Glycerophosphoglycerol + H+ + Hexadecanoate (n-C16:0) | cytosol | - | AAFOLC_05535 | -
Glycerophosphodiester phosphodiesterase (Glycerophosphoglycerol) | Glycerophosphoglycerol + H2O => Glycerol 3-phosphate + Glycerol + H+ | cytosol | 3.1.4.46 | - | -
Lysophospholipase L2 (2-acylglycerophosphoglycerol, n-C16:1) | 2-Acyl-sn-glycero-3-phosphoglycerol (n-C16:1) + H2O => Glycerophosphoglycerol + H+ + Hexadecenoate (n-C16:1) | cytosol | - | AAFOLC_05535 | -
Lysophospholipase L2 (2-acylglycerophosphoglycerol, n-C18:1) | 2-Acyl-sn-glycero-3-phosphoglycerol (n-C18:1) + H2O => Glycerophosphoglycerol + H+ + Octadecenoate (n-C18:1) | cytosol | - | AAFOLC_05535 | -
Phosphatidylglycerol phosphate phosphatase (periplasm, n-C14:0) | H2O + Phosphatidylglycerophosphate (didodecanoyl, n-C12:0) => Phosphatidylglycerol (didodecanoyl, n-C12:0) + Phosphate | periplasm | 3.1.3.27 | - | -
Cardiolipin synthase (periplasmic, n-C12:0) | 2 Phosphatidylglycerol (didodecanoyl, n-C12:0) <=> Cardiolipin (tetradodecanoyl, n-C12:0) + Glycerol | periplasm | - | AAFOLC_11205 | -
Cardiolipin hydrolase (periplasm, n-C12:0) | Cardiolipin (tetradodecanoyl, n-C12:0) + H2O => H+ + 1,2-didodecanoyl-sn-glycerol 3-phosphate + Phosphatidylglycerol (didodecanoyl, n-C12:0) | periplasm | - | - | -
Phosphatidate phosphatase (periplasmic, n-C12:0) | H2O + 1,2-didodecanoyl-sn-glycerol 3-phosphate => 1,2-Diacyl-sn-glycerol (didodecanoyl, n-C12:0) + Phosphate | periplasm | 3.1.3.4 | - | -
Phospholipase A1 (phosphatidylglycerol, n-C12:0) (periplasm) | H2O + Phosphatidylglycerol (didodecanoyl, n-C12:0) => 2-Acyl-sn-glycero-3-phosphoglycerol (n-C12:0) + Dodecanoate (n-C12:0) + H+ | periplasm | - | - | -
Cardiolipin synthase (periplasmic, n-C14:0) | 2 Phosphatidylglycerol (ditetradecanoyl, n-C14:0) <=> Cardiolipin (tetratetradecanoyl, n-C14:0) + Glycerol | periplasm | - | AAFOLC_11205 | -
Cardiolipin hydrolase (periplasm, n-C14:0) | Cardiolipin (tetratetradecanoyl, n-C14:0) + H2O => H+ + 1,2-ditetradecanoyl-sn-glycerol 3-phosphate + Phosphatidylglycerol (ditetradecanoyl, n-C14:0) | periplasm | - | - | -
Phosphatidate phosphatase (periplasmic, n-C14:0) | H2O + 1,2-ditetradecanoyl-sn-glycerol 3-phosphate => 1,2-Diacyl-sn-glycerol (ditetradecanoyl, n-C14:0) + Phosphate | periplasm | - | - | -
Phospholipase A1 (phosphatidylglycerol, n-C14:0) (periplasm) | H2O + Phosphatidylglycerol (ditetradecanoyl, n-C14:0) => 2-Acyl-sn-glycero-3-phosphoglycerol (n-C14:0) + H+ + Tetradecanoate (n-C14:0) | periplasm | - | - | -
Cardiolipin synthase (periplasmic, n-C14:1) | 2 Phosphatidylglycerol (ditetradec-7-enoyl, n-C14:1) <=> Cardiolipin (tetratetradec-7-enoyl, n-C14:1) + Glycerol | periplasm | - | AAFOLC_11205 | -
Cardiolipin hydrolase (periplasm, n-C14:1) | Cardiolipin (tetratetradec-7-enoyl, n-C14:1) + H2O => H+ + 1,2-ditetradec-7-enoyl-sn-glycerol 3-phosphate + Phosphatidylglycerol (ditetradec-7-enoyl, n-C14:1) | periplasm | - | - | -
Phosphatidate phosphatase (periplasmic, n-C14:1) | H2O + 1,2-ditetradec-7-enoyl-sn-glycerol 3-phosphate => 1,2-Diacyl-sn-glycerol (ditetradec-7-enoyl, n-C14:1) + Phosphate | periplasm | 3.1.3.4 | - | -
Phospholipase A1 (phosphatidylglycerol, n-C14:1) (periplasm) | H2O + Phosphatidylglycerol (ditetradec-7-enoyl, n-C14:1) => 2-Acyl-sn-glycero-3-phosphoglycerol (n-C14:1) + H+ + Tetradecenoate (n-C14:1) | periplasm | - | - | -
Cardiolipin synthase (periplasmic, n-C16:0) | 2 Phosphatidylglycerol (dihexadecanoyl, n-C16:0) <=> Cardiolipin (tetrahexadecanoyl, n-C16:0) + Glycerol | periplasm | - | AAFOLC_11205 | -
Cardiolipin hydrolase (periplasm, n-C16:0) | Cardiolipin (tetrahexadecanoyl, n-C16:0) + H2O => H+ + 1,2-dihexadecanoyl-sn-glycerol 3-phosphate + Phosphatidylglycerol (dihexadecanoyl, n-C16:0) | periplasm | - | - | -
Phosphatidate phosphatase (periplasmic, n-C16:0) | H2O + 1,2-dihexadecanoyl-sn-glycerol 3-phosphate => 1,2-Diacyl-sn-glycerol (dihexadecanoyl, n-C16:0) + Phosphate | periplasm | 3.1.3.4 | - | -
Phospholipase A1 (phosphatidylglycerol, n-C16:0) (periplasm) | H2O + Phosphatidylglycerol (dihexadecanoyl, n-C16:0) => 2-Acyl-sn-glycero-3-phosphoglycerol (n-C16:0) + H+ + Hexadecanoate (n-C16:0) | periplasm | - | - | -
Cardiolipin synthase (periplasmic, n-C16:1) | 2 Phosphatidylglycerol (dihexadec-9-enoyl, n-C16:1) <=> Cardiolipin (tetrahexadec-9-enoyl, n-C16:1) + Glycerol | periplasm | - | AAFOLC_11205 | -
Cardiolipin hydrolase (periplasm, n-C16:1) | Cardiolipin (tetrahexadec-9-enoyl, n-C16:1) + H2O => H+ + 1,2-dihexadec-9-enoyl-sn-glycerol 3-phosphate + Phosphatidylglycerol (dihexadec-9-enoyl, n-C16:1) | periplasm | - | - | -
Phosphatidate phosphatase (periplasmic, n-C16:1) | H2O + 1,2-dihexadec-9-enoyl-sn-glycerol 3-phosphate => 1,2-Diacyl-sn-glycerol (dihexadec-9-enoyl, n-C16:1) + Phosphate | periplasm | 3.1.3.4 | - | -
Phospholipase A1 (phosphatidylglycerol, n-C16:1) (periplasm) | H2O + Phosphatidylglycerol (dihexadec-9-enoyl, n-C16:1) => 2-Acyl-sn-glycero-3-phosphoglycerol (n-C16:1) + H+ + Hexadecenoate (n-C16:1) | periplasm | - | - | -
Cardiolipin synthase (periplasmic, n-C18:0) | 2 Phosphatidylglycerol (dioctadecanoyl, n-C18:0) <=> Cardiolipin (tetraoctadecanoyl, n-C18:0) + Glycerol | periplasm | - | AAFOLC_11205 | -
Cardiolipin hydrolase (periplasm, n-C18:0) | Cardiolipin (tetraoctadecanoyl, n-C18:0) + H2O => H+ + 1,2-dioctadecanoyl-sn-glycerol 3-phosphate + Phosphatidylglycerol (dioctadecanoyl, n-C18:0) | periplasm | - | - | -
Phosphatidate phosphatase (periplasmic, n-C18:0) | H2O + 1,2-dioctadecanoyl-sn-glycerol 3-phosphate => 1,2-Diacyl-sn-glycerol (dioctadecanoyl, n-C18:0) + Phosphate | periplasm | - | - | -
Phospholipase A1 (phosphatidylglycerol, n-C18:0) (periplasm) | H2O + Phosphatidylglycerol (dioctadecanoyl, n-C18:0) => 2-Acyl-sn-glycero-3-phosphoglycerol (n-C18:0) + H+ + Octadecanoate (n-C18:0) | periplasm | - | - | -
Cardiolipin synthase (periplasmic, n-C18:1) | 2 Phosphatidylglycerol (dioctadec-11-enoyl, n-C18:1) <=> Cardiolipin (tetraoctadec-11-enoyl, n-C18:1) + Glycerol | periplasm | - | AAFOLC_11205 | -
Cardiolipin hydrolase (periplasm, n-C18:1) | Cardiolipin (tetraoctadec-11-enoyl, n-C18:1) + H2O => H+ + 1,2-dioctadec-11-enoyl-sn-glycerol 3-phosphate + Phosphatidylglycerol (dioctadec-11-enoyl, n-C18:1) | periplasm | - | - | -
Phosphatidate phosphatase (periplasmic, n-C18:1) | H2O + 1,2-dioctadec-11-enoyl-sn-glycerol 3-phosphate => 1,2-Diacyl-sn-glycerol (dioctadec-11-enoyl, n-C18:1) + Phosphate | periplasm | 3.1.3.4 | - | -
Phospholipase A2 (phosphatidate, n-C18:1) (periplasm) | H2O + 1,2-dioctadec-11-enoyl-sn-glycerol 3-phosphate => 1-octadec-11-enoyl-sn-glycerol 3-phosphate + H+ + Octadecenoate (n-C18:1) | periplasm | - | - | -
Lysophospholipase L1 (2-acylglycerophosphotidate, n-C18:1) (periplasm) | 1-octadec-11-enoyl-sn-glycerol 3-phosphate + H2O => Glycerol 3-phosphate + H+ + Octadecenoate (n-C18:1) | periplasm | - | - | -
Phospholipase A1 (phosphatidylglycerol, n-C18:1) (periplasm) | H2O + Phosphatidylglycerol (dioctadec-11-enoyl, n-C18:1) => 2-Acyl-sn-glycero-3-phosphoglycerol (n-C18:1) + H+ + Octadecenoate (n-C18:1) | periplasm | - | - | -
Phospholipase A2 (phosphatidylglycerol, n-C18:1) (periplasm) | H2O + Phosphatidylglycerol (dioctadec-11-enoyl, n-C18:1) => 1-Acyl-sn-glycero-3-phosphoglycerol (n-C18:1) + H+ + Octadecenoate (n-C18:1) | periplasm | - | - | -
Lysophospholipase L1  2 acylglycerophosphoglycerol  n C181   periplasm | 1-Acyl-sn-glycero-3-phosphoglycerol (n-C18:1) + H2O => Glycerophosphoglycerol + H+ + Vaccenic acid | periplasm | - | AAFOLC_02805 | -
Phosphatidylglycerol phosphate phosphatase (periplasm, n-C14:0) | H2O + Phosphatidylglycerophosphate (ditetradecanoyl, n-C14:0) => Phosphatidylglycerol (ditetradecanoyl, n-C14:0) + Phosphate | periplasm | - | - | -
Phosphatidylglycerol phosphate phosphatase (periplasm, n-C14:1) | H2O + Phosphatidylglycerophosphate (ditetradec-7-enoyl, n-C14:1) => Phosphatidylglycerol (ditetradec-7-enoyl, n-C14:1) + Phosphate | periplasm | - | - | -
Phosphatidylglycerol phosphate phosphatase (periplasm, n-C16:0) | H2O + Phosphatidylglycerophosphate (dihexadecanoyl, n-C16:0) => Phosphatidylglycerol (dihexadecanoyl, n-C16:0) + Phosphate | periplasm | 3.1.3.27 | - | -
Phosphatidylglycerol phosphate phosphatase (periplasm, n-C16:1) | H2O + Phosphatidylglycerophosphate (dihexadec-9-enoyl, n-C16:1) => Phosphatidylglycerol (dihexadec-9-enoyl, n-C16:1) + Phosphate | periplasm | 3.1.3.27 | - | -
Phosphatidylglycerol phosphate phosphatase (periplasm, n-C18:0) | H2O + Phosphatidylglycerophosphate (dioctadecanoyl, n-C18:0) => Phosphatidylglycerol (dioctadecanoyl, n-C18:0) + Phosphate | periplasm | 3.1.3.27 | - | -
Phosphatidylglycerol phosphate phosphatase (periplasm, n-C18:1) | H2O + Phosphatidylglycerophosphate (dioctadec-11-enoyl, n-C18:1) => Phosphatidylglycerol (dioctadec-11-enoyl, n-C18:1) + Phosphate | periplasm | 3.1.3.27 | - | -
Phospholipase A1 (phosphatidylethanolamine, n-C16:1) (periplasm) | H2O + Phosphatidylethanolamine (dihexadec-9enoyl, n-C16:1) => 2-Acyl-sn-glycero-3-phosphoethanolamine (n-C16:1) + H+ + Hexadecenoate (n-C16:1) | periplasm | - | - | -
Phospholipase A1 (phosphatidylethanolamine, n-C18:1) (periplasm) | H2O + Phosphatidylethanolamine (dioctadec-11-enoyl, n-C18:1) => 2-Acyl-sn-glycero-3-phosphoethanolamine (n-C18:1) + H+ + Octadecenoate (n-C18:1) | periplasm | - | - | -
Phospholipase A2 (phosphatidylethanolamine, n-C18:1) (periplasm) | H2O + Phosphatidylethanolamine (dioctadec-11-enoyl, n-C18:1) => 1-Acyl-sn-glycero-3-phosphoethanolamine (n-C18:1) + H+ + Octadecenoate (n-C18:1) | periplasm | - | - | -
Lysophospholipase L1  2 acylglycerophosphoethanolamine  n C181   periplasm | 1-Acyl-sn-glycero-3-phosphoethanolamine (n-C18:1) + H2O => Sn-Glycero-3-phosphoethanolamine + H+ + Vaccenic acid | periplasm | - | AAFOLC_02805 | -

Genes: AAFOLC_14945, AAFOLC_03885, AAFOLC_02815, AAFOLC_13060, AAFOLC_11205, AAFOLC_00425, AAFOLC_07550, AAFOLC_08110, AAFOLC_02805, AAFOLC_05535, AAFOLC_09250, AAFOLC_21865, AAFOLC_17475, AAFOLC_17470